Pathway: Nitrotoluene degradation - Rhodococcus sp. WB1
KEGG pathway rhow00633
Organism: Rhodococcus sp. WB1 (Prokaryotes > Bacteria > Actinomycetota > Rhodococcus)
Genes are placed on KEGG's reference pathway by orthology. The organism may not use every step.
Class: Metabolism > Xenobiotics biodegradation and metabolism

## Reactions
- Trinitrotoluene => 4-Hydroxylamino-2,6-dinitrotoluene. Trinitrotoluene + 2 NADPH + 2 H+ <=> 4-Hydroxylamino-2,6-dinitrotoluene + 2 NADP+ + H2O (R08014, EC 1.-.-.-). Catalysed by N-ethylmaleimide reductase: A4U64_19655.
- 2,4-Diamino-6-nitrotoluene <=> 2,4-Diamino-6-hydroxylaminotoluene (R08034, EC 1.12.99.6). Catalysed by hydrogenase large subunit: A4U64_21850; hydrogenase small subunit: A4U64_21855.
- Trinitrotoluene => 4-Hydroxylamino-2,6-dinitrotoluene. Trinitrotoluene + 2 NADH + 2 H+ <=> 4-Hydroxylamino-2,6-dinitrotoluene + 2 NAD+ + H2O (R08017, EC 1.-.-.-). Catalysed by N-ethylmaleimide reductase: A4U64_19655.
- Trinitrotoluene => 2-Hydroxylamino-4,6-dinitrotoluene. Trinitrotoluene + 2 NADH + 2 H+ <=> 2-Hydroxylamino-4,6-dinitrotoluene + 2 NAD+ + H2O (R08042, EC 1.-.-.-). Catalysed by N-ethylmaleimide reductase: A4U64_19655.
